AGORA2 Escherichia coli O83 H1 str NRG 857C: Pyruvate metabolism
Organism: Escherichia coli O83 H1 str NRG 857C
24 reactions and 44 genes.

1. acetaldehyde dehydrogenase (acetylating), EC 1.2.1.10
   Acetaldehyde + Coenzyme A + Nicotinamide adenine dinucleotide <-> Acetyl-CoA + proton + Nicotinamide adenine dinucleotide - reduced  (cytosol)
   Genes: NRG857_12250 or NRG857_06370

2. Acetyl-CoA:carbon-dioxide ligase (ADP-forming), EC 6.4.1.2
   Acetyl-CoA + Carboxybiotin-carboxyl-carrier protein -> Holocarboxylase (biotin covalent bound to Lys residue of apoC) + Malonyl-CoA  (cytosol)
   Genes: NRG857_11730 and NRG857_00945

3. Pyruvate-flavodoxin oxidoreductase (EC 1.2.7.-), EC 1.2.7.1
   Acetyl-CoA + Carbon dioxide + Reduced ferredoxin <-> Coenzyme A + Oxidized ferredoxin + proton + Pyruvate  (cytosol)
   Genes: NRG857_06920

4. D-Lactate Dehydrogenase, EC 1.1.1.28
   D-lactate + Nicotinamide adenine dinucleotide <-> proton + Nicotinamide adenine dinucleotide - reduced + Pyruvate  (cytosol)
   Genes: NRG857_10825 or NRG857_06940

5. pyruvate formate lyase, EC 2.3.1.54
   Coenzyme A + Pyruvate -> Acetyl-CoA + Formate  (cytosol)
   Genes: (NRG857_15485 or NRG857_19740 or NRG857_04110 or NRG857_03690) or (NRG857_03695 or NRG857_19745 or NRG857_04105)

6. phosphotransacetylase, EC 2.3.1.8
   Acetyl-CoA + hydrogenphosphate <-> Acetyl phosphate + Coenzyme A  (cytosol)
   Genes: NRG857_11635

7. acetate kinase, EC 2.7.2.1
   Acetate + ATP <-> Acetyl phosphate + ADP  (cytosol)
   Genes: NRG857_11630 or NRG857_15490

8. acylphosphatase (2), EC 3.6.1.7
   Acetyl phosphate + Water -> Acetate + proton + hydrogenphosphate  (cytosol)
   Genes: NRG857_04405

9. Formate-hydrogen lyase, EC 1.2.1.2, 1.12.1.2
   Formate + proton -> Carbon dioxide + Hydrogen  (cytosol)

10. pyruvate oxidase, EC 1.2.2.2
   Water + Pyruvate + Ubiquinone-8 -> Acetate + Carbon dioxide + Ubiquinol-8  (cytosol)
   Genes: NRG857_03935

11. 2-Oxogluterate synthase, EC 1.2.4.2, 1.8.1.4, 2.3.1.61
   Carbon dioxide + Nicotinamide adenine dinucleotide - reduced + Succinyl-CoA -> 2-Oxoglutarate + Coenzyme A + Nicotinamide adenine dinucleotide  (cytosol)
   Genes: (NRG857_20255 or NRG857_03230) or NRG857_20265 or (NRG857_20260 or NRG857_03235)

12. alcohol dehydrogenase (glycerol), EC 1.1.1.1
   D-Glyceraldehyde + proton + Nicotinamide adenine dinucleotide - reduced <-> Glycerol + Nicotinamide adenine dinucleotide  (cytosol)
   Genes: NRG857_07330 or NRG857_06370 or NRG857_01595 or NRG857_03050 or NRG857_21710 or NRG857_17860 or NRG857_19360

13. Lactaldehyde Dehydrogenase, EC 1.2.1.22
   Water + (S)-lactaldehyde + Nicotinamide adenine dinucleotide -> 2 proton + L-lactate + Nicotinamide adenine dinucleotide - reduced  (cytosol)
   Genes: NRG857_17850 or NRG857_07005

14. L-Lactate dehydrogenase, irreversible
   2 Ferricytochrome c + L-lactate -> 2 Ferrocytochrome C + 2 proton + Pyruvate  (cytosol)
   Genes: NRG857_17935

15. L-Lactate dehydrogenase (ubiquinone), EC 1.1.2.3
   L-lactate + Ubiquinone-8 -> Pyruvate + Ubiquinol-8  (cytosol)
   Genes: NRG857_17935

16. L-Lactate dehydrogenase (menaquinone), EC 1.1.2.3
   L-lactate + Menaquinone 8 -> Menaquinol 8 + Pyruvate  (cytosol)
   Genes: NRG857_17935

17. Malic Enzyme (NADP), EC 1.1.1.40
   L-malate + Nicotinamide adenine dinucleotide phosphate -> Carbon dioxide + Nicotinamide adenine dinucleotide phosphate - reduced + Pyruvate  (cytosol)
   Genes: NRG857_12290

18. phosphoenolpyruvate carboxylase, reversible, EC 4.1.1.31
   proton + Oxaloacetate + hydrogenphosphate <-> Carbon dioxide + Water + Phosphoenolpyruvate  (cytosol)
   Genes: NRG857_19765

19. Dihydroxyacetone phosphotransferase, EC 2.7.1.121
   glycerone + Phosphoenolpyruvate -> Dihydroxyacetone phosphate + Pyruvate  (cytosol)
   Genes: (NRG857_21820 or NRG857_06140) or (NRG857_06140 or NRG857_21820) or (NRG857_06140 or NRG857_21820) or (NRG857_21825 or NRG857_06145) or (NRG857_21820 or NRG857_06140) or (NRG857_06150 or NRG857_21830)

20. Methylglyoxal Synthase, EC 4.2.3.3
   Dihydroxyacetone phosphate -> methylglyoxal + hydrogenphosphate  (cytosol)
   Genes: NRG857_04380

21. Lactoylglutathione Lyase, EC 4.4.1.5
   Reduced glutathione + methylglyoxal -> (R)-S-lactoylglutathionate(1-)  (cytosol)
   Genes: NRG857_08275

22. Hydroxyacylglutathione Hydrolase, EC 3.1.2.6
   Water + (R)-S-lactoylglutathionate(1-) -> Reduced glutathione + proton + D-lactate  (cytosol)
   Genes: NRG857_01055

23. D-Lactate dehydrogenase irreversible, EC 1.1.2.4, 1.1.2.5
   2 Ferricytochrome c + D-lactate -> 2 Ferrocytochrome C + 2 proton + Pyruvate  (cytosol)
   Genes: NRG857_10825 or NRG857_06940

24. D-lactate dehydrogenase, EC 1.1.2.4
   D-lactate + Ubiquinone-8 -> Pyruvate + Ubiquinol-8  (cytosol)
   Genes: NRG857_10825 or NRG857_06940

Genes: NRG857_12250, NRG857_06370, NRG857_11730, NRG857_00945, NRG857_11630, NRG857_15490, NRG857_04405, NRG857_20255, NRG857_03230, NRG857_20265, NRG857_20260, NRG857_03235, NRG857_07330, NRG857_01595, NRG857_03050, NRG857_21710, NRG857_17860, NRG857_19360, NRG857_21820, NRG857_06140, NRG857_21825, NRG857_06145, NRG857_06150, NRG857_21830, NRG857_10825, NRG857_06940, NRG857_01055, NRG857_17850, NRG857_07005, NRG857_08275, NRG857_17935, NRG857_12290, NRG857_04380, NRG857_15485, NRG857_19740, NRG857_04110, NRG857_03690, NRG857_03695, NRG857_19745, NRG857_04105, NRG857_06920, NRG857_03935, NRG857_19765, NRG857_11635